SRR9206004.asm1 (Gibbons-Lab/2021_microbiome_course_data): Membrane Lipid Metabolism
Organism: an organism or community that the file does not name
29 reactions and 14 genes.
The model file names no subsystems; reactions are grouped by the subsystem or pathway that their identifiers have in BiGG, VMH, KEGG or MetaCyc, so a group may be only a fragment of its pathway.

- Acetyl-CoA + Dodecanoyl-CoA (n-C12:0CoA) <=> 3-Oxotetradecanoyl-CoA + Coenzyme A in the cytosol. Acetyl-CoA C-acyltransferase (dodecanoyl-CoA) (r) (EC 2.3.1.16, 2.3.1.9), no gene assigned.
- Acetyl-CoA + ATP + Bicarbonate => ADP + H+ + Malonyl CoA + Phosphate in the cytosol. Acetyl-CoA carboxylase (EC 6.4.1.2), encoded by k141_12_351 or k141_21_65 or k141_21_66 or k141_39_15 or k141_39_16 or (k141_12_351 and k141_21_66) or (k141_21_65 and k141_21_66) or (k141_21_65 and k141_21_67) or (k141_21_65 and k141_39_14) or (k141_21_65 and k141_5_51) or (k141_21_66 and k141_39_15) or (k141_21_66 and k141_39_16) or (k141_21_65 and k141_21_67 and k141_5_51).
- Acyl carrier protein + Malonyl CoA <=> Coenzyme A + Malonyl-[acyl-carrier protein] in the cytosol. Malonyl-CoA-ACP transacylase (EC 2.3.1.-, 2.3.1.0, 2.3.1.39, 2.3.1.85, 2.3.1.86), encoded by k141_12_431 or (k141_12_431 and k141_1_459).
- Flavin adenine dinucleotide oxidized + Hexanoyl-CoA (n-C6:0CoA) <=> Flavin adenine dinucleotide reduced + Trans-Hex-2-enoyl-CoA in the cytosol. Acyl-CoA dehydrogenase (hexanoyl-CoA) (EC 1.3.99.3), encoded by k141_36_71.
- (S)-3-Hydroxyhexanoyl-CoA <=> H2O + Trans-Hex-2-enoyl-CoA in the cytosol. 3-hydroxyacyl-CoA dehydratase (3-hydroxyhexanoyl-CoA) (EC 4.2.1.17, 4.2.1.74), encoded by k141_39_344.
- Flavin adenine dinucleotide oxidized + Octanoyl-CoA (n-C8:0CoA) <=> Flavin adenine dinucleotide reduced + Trans-Oct-2-enoyl-CoA in the cytosol. Acyl-CoA dehydrogenase (octanoyl-CoA) (EC 1.3.3.6, 1.3.8.7, 1.3.8.8, 1.3.99.-, 1.3.99.3), encoded by k141_36_71.
- (S)-3-Hydroxyoctanoyl-CoA <=> H2O + Trans-Oct-2-enoyl-CoA in the cytosol. 3-hydroxyacyl-CoA dehydratase (3-hydroxyoctanoyl-CoA) (EC 4.2.1.17, 4.2.1.74), encoded by k141_39_344.
- Decanoyl-CoA (n-C10:0CoA) + Flavin adenine dinucleotide oxidized <=> Trans-Dec-2-enoyl-CoA + Flavin adenine dinucleotide reduced in the cytosol. Acyl-CoA dehydrogenase (decanoyl-CoA) (EC 1.3.99.3), encoded by k141_36_71.
- (S)-3-Hydroxydecanoyl-CoA <=> Trans-Dec-2-enoyl-CoA + H2O in the cytosol. 3-hydroxyacyl-CoA dehydratase (3-hydroxydecanoyl-CoA) (EC 4.2.1.17, 4.2.1.74), encoded by k141_39_344.
- Dodecanoyl-CoA (n-C12:0CoA) + Flavin adenine dinucleotide oxidized <=> Trans-Dodec-2-enoyl-CoA + Flavin adenine dinucleotide reduced in the cytosol. Acyl-CoA dehydrogenase (dodecanoyl-CoA) (EC 1.3.3.6, 1.3.8.7, 1.3.8.8, 1.3.99.-, 1.3.99.3), encoded by k141_36_71.
- (S)-3-Hydroxydodecanoyl-CoA <=> Trans-Dodec-2-enoyl-CoA + H2O in the cytosol. 3-hydroxyacyl-CoA dehydratase (3-hydroxydodecanoyl-CoA) (EC 4.2.1.17, 4.2.1.74), encoded by k141_39_344.
- Flavin adenine dinucleotide oxidized + Tetradecanoyl-CoA (n-C14:0CoA) <=> Flavin adenine dinucleotide reduced + Trans-Tetradec-2-enoyl-CoA in the cytosol. Acyl-CoA dehydrogenase (tetradecanoyl-CoA) (EC 1.3.3.6, 1.3.8.7, 1.3.8.8, 1.3.8.9, 1.3.99.-, 1.3.99.3), encoded by k141_36_71.
- Tetradecenoyl-CoA (n-C14:1CoA) <=> Trans-Tetradec-2-enoyl-CoA in the cytosol. 3-cis-2-trans-enoyl-CoA isomerase (EC 5.3.3.8), encoded by k141_39_344.
- (S)-3-Hydroxytetradecanoyl-CoA <=> H2O + Trans-Tetradec-2-enoyl-CoA in the cytosol. 3-hydroxyacyl-CoA dehydratase (3-hydroxytetradecanoyl-CoA) (EC 4.2.1.17, 4.2.1.74), encoded by k141_39_344.
- Flavin adenine dinucleotide oxidized + Palmitoyl-CoA (n-C16:0CoA) <=> Flavin adenine dinucleotide reduced + Trans-Hexadec-2-enoyl-CoA in the cytosol. Acyl-CoA dehydrogenase (hexadecanoyl-CoA) (EC 1.3.3.6, 1.3.8.7, 1.3.8.8, 1.3.8.9, 1.3.99.-, 1.3.99.3), encoded by k141_36_71.
- Hexadecenoyl-CoA (n-C16:1CoA) <=> Trans-Hexadec-2-enoyl-CoA in the cytosol. 3-cis-2-trans-enoyl-CoA isomerase (EC 5.3.3.8), encoded by k141_39_344.
- (S)-3-Hydroxyhexadecanoyl-CoA <=> H2O + Trans-Hexadec-2-enoyl-CoA in the cytosol. 3-hydroxyacyl-CoA dehydratase (3-hydroxyhexadecanoyl-CoA) (EC 4.2.1.17, 4.2.1.74), encoded by k141_39_344.
- Flavin adenine dinucleotide oxidized + Stearoyl-CoA (n-C18:0CoA) <=> Flavin adenine dinucleotide reduced + Trans-Octadec-2-enoyl-CoA in the cytosol. Acyl-CoA dehydrogenase (octadecanoyl-CoA), encoded by k141_36_71.
- Octadecenoyl-CoA (n-C18:1CoA) <=> Trans-Octadec-2-enoyl-CoA in the cytosol. 3-cis-2-trans-enoyl-CoA isomerase (EC 5.3.3.8), encoded by k141_39_344.
- (S)-3-Hydroxyoctadecanoyl-CoA <=> H2O + Trans-Octadec-2-enoyl-CoA in the cytosol. 3-hydroxyacyl-CoA dehydratase (3-hydroxyoctadecanoyl-CoA) (EC 4.2.1.134, 4.2.1.17), encoded by k141_39_344.
- (S)-3-Hydroxybutanoyl-CoA <=> Crotonoyl-CoA + H2O in the cytosol. 3-hydroxyacyl-CoA dehydratase (3-hydroxybutanoyl-CoA) (EC 4.2.1.150, 4.2.1.17, 4.2.1.55), encoded by k141_39_344.
- Crotonoyl-CoA + Flavin adenine dinucleotide reduced => Butanoyl-CoA + Flavin adenine dinucleotide oxidized in the cytosol. Acyl-CoA dehydrogenase (butanoyl-CoA), encoded by k141_36_71 or k141_36_72 or k141_36_73.
- Acetyl-CoA + Butanoyl-CoA <=> 3-Oxohexanoyl-CoA + Coenzyme A in the cytosol. Acetyl-CoA C-acyltransferase (butanoyl-CoA) (r) (EC 2.3.1.16, 2.3.1.9), no gene assigned.
- Butanoyl-CoA + Flavin adenine dinucleotide oxidized => Crotonoyl-CoA + Flavin adenine dinucleotide reduced in the cytosol. Acyl-CoA dehydrogenase (butanoyl-CoA) (EC 1.3.3.6, 1.3.8.1, 1.3.8.7, 1.3.99.-, 1.3.99.3), encoded by k141_36_71.
- Acetyl-CoA + Propanoyl-CoA <=> 3-Ocopentanoyl-CoA + Coenzyme A in the cytosol. Acetyl-CoA C-acyltransferase (3-oxovaleryl-CoA), no gene assigned.
- 3-Ocopentanoyl-CoA + H+ + Nicotinamide adenine dinucleotide - reduced <=> 3-Hydroxypentoyl-CoA + Nicotinamide adenine dinucleotide in the cytosol. 3-hydroxyacyl-CoA dehydrogenase (3-hydroxyacyl-CoA dehydrogenase (3-oxovaleryl-CoA)), no gene assigned.
- 3-Hydroxypentoyl-CoA <=> H2O + Pent-2-enoyl-CoA in the cytosol. 3-hydroxyacyl-CoA dehydratase (3-hydroxypentanoyl-CoA), encoded by k141_39_344.
- 3-Oxooctadecanoyl-CoA + H+ + Nicotinamide adenine dinucleotide - reduced <=> (S)-3-Hydroxyoctadecanoyl-CoA + Nicotinamide adenine dinucleotide in the cytosol. 3-hydroxyacyl-CoA dehydrogenase (3-oxooctadecanoyl-CoA), peroxisomal (EC 1.1.1.35), no gene assigned.
- (S)-3-Hydroxyoctadecanoyl-CoA + Nicotinamide adenine dinucleotide => 3-Oxooctadecanoyl-CoA + H+ + Nicotinamide adenine dinucleotide - reduced in the cytosol. 3-hydroxyacyl-CoA dehydrogenase (3-oxooctadecanoyl-CoA) (EC 1.1.1.35), encoded by k141_39_344.